Biosynthesis of secondary metabolites - Phocaeicola dorei HS1_L_1_B_010 (part 2 of 2)
KEGG pathway bdo01110
Organism: Phocaeicola dorei HS1_L_1_B_010 (Prokaryotes > Bacteria > Bacteroidota > Phocaeicola)
The steps and any description are KEGG's general ones. This genome's genes are matched to them by orthology.

[Further reactions]
- Acyl-carrier protein + Malonyl-CoA <=> Malonyl-[acyl-carrier protein]. Malonyl-CoA + Acyl-carrier protein <=> CoA + Malonyl-[acyl-carrier protein] (R01626, EC 2.3.1.39). Catalysed by [acyl-carrier-protein] S-malonyltransferase: EL88_14870.
- Acetyl-CoA <=> Malonyl-CoA. ATP + Acetyl-CoA + HCO3- <=> ADP + Orthophosphate + Malonyl-CoA (R00742, EC 6.4.1.2). Catalysed by acetyl-CoA carboxylase, biotin carboxylase subunit: EL88_02160, EL88_08955.
- Acetate <=> Acetyl-CoA. ATP + Acetate + CoA <=> AMP + Diphosphate + Acetyl-CoA (R00235, EC 6.2.1.1). Catalysed by acetyl-CoA synthetase: EL88_22270.
- cis-beta-D-Glucosyl-2-hydroxycinnamate <=> cis-2-Hydroxycinnamate. cis-beta-D-Glucosyl-2-hydroxycinnamate + H2O <=> cis-2-Hydroxycinnamate + D-Glucose (R04998, EC 3.2.1.21). Catalysed by beta-glucosidase: EL88_00310, EL88_16755, EL88_18355, EL88_19240, EL88_23725, EL88_24760.
- Malonyl-CoA <=> Dodecanoyl-[acyl-carrier protein]. Malonyl-CoA + Acetyl-CoA <=> Dodecanoyl-[acyl-carrier protein] (R11671). Catalysed by 3-oxoacyl-[acyl-carrier protein] reductase: EL88_21375, EL88_24200; enoyl-[acyl-carrier protein] reductase I: EL88_17345; [acyl-carrier-protein] S-malonyltransferase: EL88_14870.
- L-Aspartate <=> Oxaloacetate. L-Aspartate + 2-Oxoglutarate <=> Oxaloacetate + L-Glutamate (R00355, EC 2.6.1.1). Catalysed by aspartate aminotransferase: EL88_12960, EL88_16805.
- Oxaloacetate <=> Phosphoenolpyruvate. ATP + Oxaloacetate <=> ADP + Phosphoenolpyruvate + CO2 (R00341, EC 4.1.1.49). Catalysed by phosphoenolpyruvate carboxykinase (ATP): EL88_24055.
- Pyruvate <=> Phosphoenolpyruvate. ATP + Pyruvate <=> ADP + Phosphoenolpyruvate (R00200, EC 2.7.1.40). Catalysed by pyruvate kinase: EL88_23860.
- Pyruvate <=> Acetyl-CoA. Pyruvate + CoA + NAD+ <=> Acetyl-CoA + CO2 + NADH + H+ (R00209, EC 1.2.1.104). Catalysed by dihydrolipoyl dehydrogenase: EL88_03190, EL88_24795.
- Pyruvate <=> Acetyl-CoA. 2 Reduced ferredoxin + Acetyl-CoA + CO2 + 2 H+ <=> 2 Oxidized ferredoxin + Pyruvate + CoA (R01196, EC 1.2.7.1, 1.2.7.11). Catalysed by 2-oxoglutarate/2-oxoacid ferredoxin oxidoreductase subunit alpha: EL88_04615, EL88_24070; 2-oxoglutarate/2-oxoacid ferredoxin oxidoreductase subunit beta: EL88_04605, EL88_24065; pyruvate-ferredoxin/flavodoxin oxidoreductase: EL88_11870.
- L-Tyrosine <=> 3-(4-Hydroxyphenyl)pyruvate. L-Tyrosine + 2-Oxoglutarate <=> 3-(4-Hydroxyphenyl)pyruvate + L-Glutamate (R00734, EC 2.6.1.1, 2.6.1.9). Catalysed by aspartate aminotransferase: EL88_12960, EL88_16805; histidinol-phosphate aminotransferase: EL88_04880.
- Dimethylallyl diphosphate <=> tRNA containing 6-isopentenyladenosine. Dimethylallyl diphosphate + tRNA adenine <=> Diphosphate + tRNA containing 6-isopentenyladenosine (R01122, EC 2.5.1.75). Catalysed by tRNA dimethylallyltransferase: EL88_10780, EL88_16340.
- Dimethylallyl diphosphate <=> 1-Hydroxy-2-methyl-2-butenyl 4-diphosphate. Dimethylallyl diphosphate + 2 Oxidized ferredoxin + H2O <=> 1-Hydroxy-2-methyl-2-butenyl 4-diphosphate + 2 Reduced ferredoxin + 2 H+ (R08210, EC 1.17.7.4). Catalysed by 4-hydroxy-3-methylbut-2-en-1-yl diphosphate reductase: EL88_17595.
- 2-Oxoglutarate <=> Succinyl-CoA. 2 Reduced ferredoxin + Succinyl-CoA + CO2 + 2 H+ <=> 2 Oxidized ferredoxin + 2-Oxoglutarate + CoA (R01197, EC 1.2.7.11, 1.2.7.3). Catalysed by 2-oxoglutarate/2-oxoacid ferredoxin oxidoreductase subunit alpha: EL88_04615, EL88_24070; 2-oxoglutarate/2-oxoacid ferredoxin oxidoreductase subunit beta: EL88_04605, EL88_24065; 2-oxoglutarate ferredoxin oxidoreductase subunit delta: EL88_04620; 2-oxoglutarate ferredoxin oxidoreductase subunit gamma: EL88_04600.
- 2-Oxoglutarate <=> Succinyl-CoA. 2-Oxoglutarate + CoA + NAD+ <=> Succinyl-CoA + CO2 + NADH + H+ (R08549, EC 1.2.1.105). Catalysed by dihydrolipoyl dehydrogenase: EL88_03190, EL88_24795; 2-oxoglutarate dehydrogenase E2 component (dihydrolipoamide succinyltransferase): EL88_03200.
- L-Glutamate <=> 2-Oxoglutarate. 2 L-Glutamate + NADP+ <=> L-Glutamine + 2-Oxoglutarate + NADPH + H+ (R00114, EC 1.4.1.13). Catalysed by glutamate synthase (NADPH) large chain: EL88_14935; glutamate synthase (NADPH) small chain: EL88_11150, EL88_14940.
- L-Glutamate <=> L-Glutamyl 5-phosphate. ATP + L-Glutamate <=> ADP + L-Glutamyl 5-phosphate (R00239, EC 2.7.2.11). Catalysed by glutamate 5-kinase: EL88_22140.
- N-Acetyl-L-glutamate <=> N-Acetyl-L-glutamate 5-phosphate. ATP + N-Acetyl-L-glutamate <=> ADP + N-Acetyl-L-glutamate 5-phosphate (R02649, EC 2.7.2.8). Catalysed by acetylglutamate kinase: EL88_01425.
- Uroporphyrinogen I <=> Coproporphyrinogen I. Uroporphyrinogen I <=> Coproporphyrinogen I + 4 CO2 (R04972, EC 4.1.1.37). Catalysed by uroporphyrinogen decarboxylase: EL88_07685.
- 3-Phospho-D-glycerate <=> 3-Phospho-D-glyceroyl phosphate. ATP + 3-Phospho-D-glycerate <=> ADP + 3-Phospho-D-glyceroyl phosphate (R01512, EC 2.7.2.3). Catalysed by phosphoglycerate kinase: pgk (EL88_03625).
- 3-Phospho-D-glycerate <=> 3-Phosphonooxypyruvate. 3-Phospho-D-glycerate + NAD+ <=> 3-Phosphonooxypyruvate + NADH + H+ (R01513, EC 1.1.1.95). Catalysed by D-3-phosphoglycerate dehydrogenase / 2-oxoglutarate reductase: EL88_09510.
- L-Serine <=> Pyruvate. L-Serine <=> Pyruvate + Ammonia (R00220, EC 4.3.1.17, 4.3.1.19). Catalysed by L-serine dehydratase: EL88_05260; threonine dehydratase: EL88_13090.
- L-Serine <=> O-Phospho-L-serine. O-Phospho-L-serine + H2O <=> L-Serine + Orthophosphate (R00582, EC 3.1.3.3). Catalysed by phosphoserine phosphatase: EL88_09085.
- O-Phospho-L-serine <=> 3-Phosphonooxypyruvate. O-Phospho-L-serine + 2-Oxoglutarate <=> 3-Phosphonooxypyruvate + L-Glutamate (R04173, EC 2.6.1.52). Catalysed by phosphoserine aminotransferase: EL88_09505.
- L-Cystathionine <=> L-Homocysteine. L-Cystathionine + H2O <=> L-Homocysteine + Ammonia + Pyruvate (R01286, EC 4.4.1.13). Catalysed by cysteine-S-conjugate beta-lyase: EL88_03325, EL88_12480.
- 2-(2'-Methylthio)ethylmalic acid <=> 3-(2'-Methylthio)ethylmalic acid (R08620, EC 4.2.1.170). Catalysed by 3-isopropylmalate/(R)-2-methylmalate dehydratase large subunit: EL88_03000.
- 2-Oxo-5-methylthiopentanoic acid <=> Homomethionine. 2-Oxo-5-methylthiopentanoic acid + L-Amino acid <=> Homomethionine + 2-Oxo acid (R08622, EC 2.6.1.-). Catalysed by branched-chain amino acid aminotransferase: EL88_20475.
- D-Glycerate <=> 2-Phospho-D-glycerate. D-Glycerate + ATP <=> 2-Phospho-D-glycerate + ADP (R08572, EC 2.7.1.165). Catalysed by glycerate 2-kinase: EL88_02955.
- 2-Phospho-D-glycerate <=> Phosphoenolpyruvate. 2-Phospho-D-glycerate <=> Phosphoenolpyruvate + H2O (R00658, EC 4.2.1.11). Catalysed by enolase 1/2/3: eno (EL88_06190), eno (EL88_23600).
- 2-Phospho-D-glycerate <=> 3-Phospho-D-glycerate (R01518, EC 5.4.2.11, 5.4.2.12). Catalysed by 2,3-bisphosphoglycerate-dependent phosphoglycerate mutase: gpmA (EL88_02835), gpmA (EL88_18550); 2,3-bisphosphoglycerate-independent phosphoglycerate mutase: EL88_01230; 2,3-bisphosphoglycerate-independent phosphoglycerate mutase: EL88_03240.
- Ammonia <=> L-Glutamine. L-Glutamine + H2O <=> L-Glutamate + Ammonia (R00256, EC 3.5.1.2, 6.3.5.5). Catalysed by glutaminase: EL88_01905, EL88_13110; carbamoyl-phosphate synthase large subunit: EL88_14915, EL88_21470; carbamoyl-phosphate synthase small subunit: EL88_14920.
- L-Proline <=> (S)-1-Pyrroline-5-carboxylate. L-Proline + NAD+ <=> (S)-1-Pyrroline-5-carboxylate + NADH + H+ (R01248, EC 1.5.1.2). Catalysed by pyrroline-5-carboxylate reductase: EL88_22305.
- L-Proline <=> (S)-1-Pyrroline-5-carboxylate. L-Proline + NADP+ <=> (S)-1-Pyrroline-5-carboxylate + NADPH + H+ (R01251, EC 1.5.1.2). Catalysed by pyrroline-5-carboxylate reductase: EL88_22305.
- L-Proline <=> (S)-1-Pyrroline-5-carboxylate. L-Proline + Quinone <=> (S)-1-Pyrroline-5-carboxylate + Hydroquinone (R01253, EC 1.5.5.2). Catalysed by RHH-type transcriptional regulator, proline utilization regulon repressor / proline dehydrogenase / delta 1-pyrroline-5-carboxylate dehydrogenase: EL88_10965.
- ATP + Glycerol <=> ADP + sn-Glycerol 3-phosphate (R00847, EC 2.7.1.30). Catalysed by glycerol kinase: EL88_21225.
- CDP-diacylglycerol <=> Phosphatidylserine. CDP-diacylglycerol + L-Serine <=> CMP + Phosphatidylserine (R01800, EC 2.7.8.8). Catalysed by CDP-diacylglycerol---serine O-phosphatidyltransferase: EL88_18610.
- Phosphatidylserine <=> Phosphatidylethanolamine. Phosphatidylserine <=> Phosphatidylethanolamine + CO2 (R02055, EC 4.1.1.65). Catalysed by phosphatidylserine decarboxylase: EL88_18605.
- Phosphatidate <=> CDP-diacylglycerol. CTP + Phosphatidate <=> Diphosphate + CDP-diacylglycerol (R01799, EC 2.7.7.41). Catalysed by phosphatidate cytidylyltransferase: EL88_17685.
- Phosphatidate <=> 1-Acyl-sn-glycerol 3-phosphate. Phosphatidate + CoA <=> 1-Acyl-sn-glycerol 3-phosphate + Acyl-CoA (R02241, EC 2.3.1.51). Catalysed by 1-acyl-sn-glycerol-3-phosphate acyltransferase: EL88_04205.
- 1,2-Diacyl-sn-glycerol <=> Phosphatidate. ATP + 1,2-Diacyl-sn-glycerol <=> ADP + Phosphatidate (R02240, EC 2.7.1.107). Catalysed by diacylglycerol kinase (ATP): EL88_07140.
- ADP <=> ATP. ATP + NDP <=> ADP + Nucleoside triphosphate (R00331, EC 2.7.4.6). Catalysed by nucleoside-diphosphate kinase: EL88_21730.
- L-Ornithine <=> L-Glutamate 5-semialdehyde. L-Ornithine + 2-Oxoglutarate <=> L-Glutamate 5-semialdehyde + L-Glutamate (R00667, EC 2.6.1.13). Catalysed by ornithine--oxo-acid transaminase: rocD (EL88_04130).
- L-Glutamate 5-semialdehyde <=> L-Glutamyl 5-phosphate. L-Glutamate 5-semialdehyde + Orthophosphate + NADP+ <=> L-Glutamyl 5-phosphate + NADPH + H+ (R03313, EC 1.2.1.41). Catalysed by glutamate-5-semialdehyde dehydrogenase: EL88_22135.
- N-Acetyl-L-glutamate 5-semialdehyde <=> N-Acetyl-L-glutamate 5-phosphate. N-Acetyl-L-glutamate 5-semialdehyde + Orthophosphate + NADP+ <=> N-Acetyl-L-glutamate 5-phosphate + NADPH + H+ (R03443, EC 1.2.1.38). Catalysed by N-acetyl-gamma-glutamyl-phosphate reductase: EL88_22315.
- sn-Glycerol 3-phosphate <=> Glycerone phosphate. sn-Glycerol 3-phosphate + NAD+ <=> Glycerone phosphate + NADH + H+ (R00842, EC 1.1.1.94). Catalysed by glycerol-3-phosphate dehydrogenase (NAD(P)+): EL88_15435.
- sn-Glycerol 3-phosphate <=> Glycerone phosphate. sn-Glycerol 3-phosphate + NADP+ <=> Glycerone phosphate + NADPH + H+ (R00844, EC 1.1.1.94). Catalysed by glycerol-3-phosphate dehydrogenase (NAD(P)+): EL88_15435.
- D-Ribulose 5-phosphate <=> D-Xylulose 5-phosphate (R01529, EC 5.1.3.1). Catalysed by ribulose-phosphate 3-epimerase: EL88_16065.
- 2-Polyprenyl-6-methoxy-1,4-benzoquinone <=> 2-Polyprenyl-3-methyl-6-methoxy-1,4-benzoquinone. 2-Polyprenyl-6-methoxy-1,4-benzoquinone + S-Adenosyl-L-methionine <=> 2-Polyprenyl-3-methyl-6-methoxy-1,4-benzoquinone + S-Adenosyl-L-homocysteine (R08774). Catalysed by demethylmenaquinone methyltransferase / 2-methoxy-6-polyprenyl-1,4-benzoquinol methylase: EL88_05650.
- D-Fructose 6-phosphate <=> D-Fructose 1,6-bisphosphate. ATP + D-Fructose 6-phosphate <=> ADP + D-Fructose 1,6-bisphosphate (R00756, EC 2.7.1.11). Catalysed by 6-phosphofructokinase 1: EL88_02820, EL88_17420, EL88_17600; ATP-dependent phosphofructokinase / diphosphate-dependent phosphofructokinase: EL88_24350.
- D-Fructose 1,6-bisphosphate <=> Glycerone phosphate + D-Glyceraldehyde 3-phosphate (R01068, EC 4.1.2.13). Catalysed by fructose-bisphosphate aldolase, class II: EL88_19935; fructose-bisphosphate aldolase, class I: EL88_02840, EL88_18555.
- D-Glyceraldehyde 3-phosphate <=> Glycerone phosphate (R01015, EC 5.3.1.1). Catalysed by triosephosphate isomerase (TIM): EL88_21710.
- D-Glyceraldehyde 3-phosphate <=> 3-Phospho-D-glyceroyl phosphate. D-Glyceraldehyde 3-phosphate + Orthophosphate + NAD+ <=> 3-Phospho-D-glyceroyl phosphate + NADH + H+ (R01061, EC 1.2.1.12). Catalysed by glyceraldehyde 3-phosphate dehydrogenase (phosphorylating): EL88_10785.
- D-Glyceraldehyde 3-phosphate + D-Fructose 6-phosphate <=> D-Erythrose 4-phosphate + D-Xylulose 5-phosphate. D-Fructose 6-phosphate + D-Glyceraldehyde 3-phosphate <=> D-Erythrose 4-phosphate + D-Xylulose 5-phosphate (R01067, EC 2.2.1.1). Catalysed by transketolase: EL88_04645, EL88_21230, EL88_21235.
- D-Glyceraldehyde 3-phosphate + Sedoheptulose 7-phosphate <=> D-Xylulose 5-phosphate + D-Ribose 5-phosphate. Sedoheptulose 7-phosphate + D-Glyceraldehyde 3-phosphate <=> D-Ribose 5-phosphate + D-Xylulose 5-phosphate (R01641, EC 2.2.1.1). Catalysed by transketolase: EL88_04645, EL88_21230, EL88_21235.
- D-Ribose 5-phosphate <=> 5-Phospho-alpha-D-ribose 1-diphosphate. ATP + D-Ribose 5-phosphate <=> AMP + 5-Phospho-alpha-D-ribose 1-diphosphate (R01049, EC 2.7.6.1). Catalysed by ribose-phosphate pyrophosphokinase: EL88_10595.
- D-Ribose 5-phosphate <=> D-Ribulose 5-phosphate (R01056, EC 5.3.1.6). Catalysed by ribose 5-phosphate isomerase B: EL88_04640.
- D-Glyceraldehyde 3-phosphate + Sedoheptulose 7-phosphate <=> D-Erythrose 4-phosphate + D-Fructose 6-phosphate. Sedoheptulose 7-phosphate + D-Glyceraldehyde 3-phosphate <=> D-Erythrose 4-phosphate + D-Fructose 6-phosphate (R08575, EC 2.2.1.2). Catalysed by transaldolase: EL88_10015.
- D-Fructose 6-phosphate <=> D-Fructose 1,6-bisphosphate. D-Fructose 1,6-bisphosphate + H2O <=> D-Fructose 6-phosphate + Orthophosphate (R00762, EC 3.1.3.11). Catalysed by fructose-1,6-bisphosphatase III: EL88_07565.
- D-Fructose 6-phosphate <=> D-Fructose 1,6-bisphosphate. Diphosphate + D-Fructose 6-phosphate <=> Orthophosphate + D-Fructose 1,6-bisphosphate (R00764, EC 2.7.1.90). Catalysed by diphosphate-dependent phosphofructokinase: EL88_04525; ATP-dependent phosphofructokinase / diphosphate-dependent phosphofructokinase: EL88_24350.
- 2-Oxoadipate <=> Glutaryl-CoA. 2-Oxoadipate + CoA + NAD+ <=> Glutaryl-CoA + CO2 + NADH + H+ (R01933, EC 1.2.1.-). Catalysed by dihydrolipoyl dehydrogenase: EL88_03190, EL88_24795; 2-oxoglutarate dehydrogenase E2 component (dihydrolipoamide succinyltransferase): EL88_03200.
- Deacetylcephalosporin C <=> Cephalosporin C. Cephalosporin C + H2O <=> Deacetylcephalosporin C + Acetate (R03062, EC 3.1.1.41). Catalysed by cephalosporin-C deacetylase: EL88_18310.
- Indole <=> L-Tryptophan. L-Serine + Indole <=> L-Tryptophan + H2O (R00674, EC 4.2.1.20). Catalysed by tryptophan synthase alpha chain: EL88_15355; tryptophan synthase beta chain: EL88_15325; tryptophan synthase beta chain: EL88_05235.
- meso-2,6-Diaminoheptanedioate <=> L-2-Amino-6-oxoheptanedioate. meso-2,6-Diaminoheptanedioate + NADP+ + H2O <=> L-2-Amino-6-oxoheptanedioate + Ammonia + NADPH + H+ (R02755, EC 1.4.1.16). Catalysed by diaminopimelate dehydrogenase: EL88_19995.
- L-Arginine <=> Urea + L-Ornithine. L-Arginine + H2O <=> L-Ornithine + Urea (R00551, EC 3.5.3.1). Catalysed by arginase: EL88_09580.
- L-Arginine <=> Agmatine. L-Arginine <=> Agmatine + CO2 (R00566, EC 4.1.1.19). Catalysed by arginine decarboxylase: EL88_01430.
- Agmatine <=> N-Carbamoylputrescine. Agmatine + H2O <=> N-Carbamoylputrescine + Ammonia (R01416, EC 3.5.3.12). Catalysed by agmatine deiminase: EL88_09305.
- Agmatine <=> N1-[(S)-3-amino-3-carboxypropyl]agmatine. N1-[(S)-3-amino-3-carboxypropyl]agmatine + NADP+ + H2O <=> Agmatine + L-Aspartate 4-semialdehyde + NADPH + H+ (R13291, EC 1.5.1.55). Catalysed by carboxyaminopropylagmatine dehydrogenase: EL88_04980.
- N1-[(S)-3-amino-3-carboxypropyl]agmatine <=> N1-(3-Aminopropyl)agmatine. N1-[(S)-3-amino-3-carboxypropyl]agmatine <=> N1-(3-Aminopropyl)agmatine + CO2 (R13284, EC 4.1.1.127). Catalysed by carboxyaminopropylagmatine decarboxylase: EL88_10525.
- Propanoyl-CoA <=> (S)-Methylmalonyl-CoA. ATP + Propanoyl-CoA + HCO3- <=> ADP + Orthophosphate + (S)-Methylmalonyl-CoA (R01859, EC 6.4.1.3). Catalysed by propionyl-CoA carboxylase beta subunit: EL88_02170, EL88_08945.
- Isocitrate <=> Oxalosuccinate. Isocitrate + NADP+ <=> Oxalosuccinate + NADPH + H+ (R01899, EC 1.1.1.42). Catalysed by isocitrate dehydrogenase: EL88_17475.
- Oxalosuccinate <=> 2-Oxoglutarate. Oxalosuccinate <=> 2-Oxoglutarate + CO2 (R00268, EC 1.1.1.42). Catalysed by isocitrate dehydrogenase: EL88_17475.
- (S)-Malate <=> Fumarate. (S)-Malate <=> Fumarate + H2O (R01082, EC 4.2.1.2). Catalysed by fumarate hydratase, class I: EL88_18725.
- D-Glucose 1-phosphate <=> alpha-D-Glucose 6-phosphate (R00959, EC 5.4.2.2). Catalysed by phosphoglucomutase: EL88_11995.
- alpha-D-Glucose 6-phosphate <=> beta-D-Glucose 6-phosphate (R02739, EC 5.3.1.9). Catalysed by glucose-6-phosphate isomerase: EL88_15440.
- beta-D-Glucose 6-phosphate <=> D-Glucono-1,5-lactone 6-phosphate. beta-D-Glucose 6-phosphate + NADP+ <=> D-Glucono-1,5-lactone 6-phosphate + NADPH + H+ (R02736, EC 1.1.1.363, 1.1.1.49). Catalysed by glucose-6-phosphate 1-dehydrogenase: EL88_07370.
- D-Glucono-1,5-lactone 6-phosphate <=> 6-Phospho-D-gluconate. D-Glucono-1,5-lactone 6-phosphate + H2O <=> 6-Phospho-D-gluconate (R02035, EC 3.1.1.31). Catalysed by 6-phosphogluconolactonase: EL88_07375; 6-phosphogluconolactonase: EL88_19675.
- 6-Phospho-D-gluconate <=> D-Ribulose 5-phosphate. 6-Phospho-D-gluconate + NADP+ <=> D-Ribulose 5-phosphate + CO2 + NADPH + H+ (R01528, EC 1.1.1.44). Catalysed by 6-phosphogluconate dehydrogenase: EL88_07365.
- 6-Phospho-D-gluconate <=> D-Ribulose 5-phosphate. 6-Phospho-D-gluconate + NAD+ <=> D-Ribulose 5-phosphate + CO2 + NADH + H+ (R10221, EC 1.1.1.343). Catalysed by 6-phosphogluconate dehydrogenase: EL88_07365.
- beta-D-Glucose 6-phosphate <=> D-Glucono-1,5-lactone 6-phosphate. beta-D-Glucose 6-phosphate + NAD+ <=> D-Glucono-1,5-lactone 6-phosphate + NADH + H+ (R10907, EC 1.1.1.363). Catalysed by glucose-6-phosphate 1-dehydrogenase: EL88_07370.
- alpha-D-Glucose 6-phosphate <=> beta-D-Fructose 6-phosphate (R02740, EC 5.3.1.9). Catalysed by glucose-6-phosphate isomerase: EL88_15440.
- alpha-D-Glucose 6-phosphate <=> D-Fructose 6-phosphate (R13199, EC 5.3.1.9). Catalysed by glucose-6-phosphate isomerase: EL88_15440.
- D-Glucose 1-phosphate <=> D-Glucose 6-phosphate (R08639, EC 5.4.2.2). Catalysed by phosphoglucomutase: EL88_11995.
- D-Glucose 6-phosphate <=> D-Glucose. ATP + D-Glucose <=> ADP + D-Glucose 6-phosphate (R00299, EC 2.7.1.2). Catalysed by glucokinase: EL88_17085.
- D-Glucose 6-phosphate <=> D-Fructose 6-phosphate (R00771, EC 5.3.1.9). Catalysed by glucose-6-phosphate isomerase: EL88_15440.
- D-Glucose 6-phosphate <=> 1D-myo-Inositol 3-phosphate (R07324, EC 5.5.1.4). Catalysed by myo-inositol-1-phosphate synthase: EL88_06025.
- 1D-myo-Inositol 3-phosphate <=> myo-Inositol. 1D-myo-Inositol 3-phosphate + H2O <=> myo-Inositol + Orthophosphate (R01187, EC 3.1.3.25). Catalysed by myo-inositol-1(or 4)-monophosphatase: EL88_09960.
- Starch <=> D-Glucose 1-phosphate. Starch + Orthophosphate <=> Amylose + D-Glucose 1-phosphate (R02111, EC 2.4.1.1). Catalysed by glycogen phosphorylase: EL88_02810, EL88_10650; 4-alpha-glucanotransferase: EL88_01750; pullulanase: EL88_08595.
- Starch <=> Maltose + Dextrin. Starch <=> Dextrin + Maltose (R02112, EC 3.2.1.1). Catalysed by alpha-amylase: EL88_01200; alpha-amylase: EL88_07245.
- Maltodextrin <=> Maltose. Maltodextrin + H2O <=> Maltose (R11262, EC 3.2.1.1). Catalysed by alpha-amylase: EL88_01200; alpha-amylase: EL88_07245.
- L-Homoserine <=> O-Succinyl-L-homoserine. Succinyl-CoA + L-Homoserine <=> CoA + O-Succinyl-L-homoserine (R01777, EC 2.3.1.46). Catalysed by homoserine O-succinyltransferase/O-acetyltransferase: EL88_03165.
- Succinate <=> Fumarate. Quinone + Succinate <=> Hydroquinone + Fumarate (R02164, EC 1.3.5.1). Catalysed by succinate dehydrogenase flavoprotein subunit: sdhA (EL88_00780); succinate dehydrogenase iron-sulfur subunit: EL88_00785; succinate dehydrogenase cytochrome b subunit: EL88_00775.
- L-Threonine <=> Glycine. L-Threonine <=> Glycine + Acetaldehyde (R00751, EC 4.1.2.48). Catalysed by threonine aldolase: EL88_19695.
- L-Threonine <=> 2-Oxobutanoate. L-Threonine <=> 2-Oxobutanoate + Ammonia (R00996, EC 4.3.1.19). Catalysed by threonine dehydratase: EL88_13090.
- Penicillin <=> Penicilloic acid. Penicillin + H2O <=> Penicilloic acid (R06363, EC 3.5.2.6). Catalysed by beta-lactamase class A: EL88_09605.
- Aminofructose 6-phosphate <=> Iminoerythrose 4-phosphate. Aminofructose 6-phosphate + D-Ribose 5-phosphate <=> Iminoerythrose 4-phosphate + Sedoheptulose 7-phosphate (R06590, EC 2.2.1.1). Catalysed by transketolase: EL88_04645, EL88_21230, EL88_21235.
- AMP <=> ADP. ATP + AMP <=> 2 ADP (R00127, EC 2.7.4.3). Catalysed by adenylate kinase: EL88_19780.
- IMP <=> 1-(5'-Phosphoribosyl)-5-formamido-4-imidazolecarboxamide. IMP + H2O <=> 1-(5'-Phosphoribosyl)-5-formamido-4-imidazolecarboxamide (R01127, EC 3.5.4.10). Catalysed by phosphoribosylaminoimidazolecarboxamide formyltransferase / IMP cyclohydrolase: EL88_19105, EL88_19735.
- IMP <=> Xanthosine 5'-phosphate. IMP + NAD+ + H2O <=> Xanthosine 5'-phosphate + NADH + H+ (R01130, EC 1.1.1.205). Catalysed by IMP dehydrogenase: EL88_21560.
- Xanthosine 5'-phosphate <=> Xanthine. Xanthosine 5'-phosphate + Diphosphate <=> Xanthine + 5-Phospho-alpha-D-ribose 1-diphosphate (R02142, EC 2.4.2.22, 2.4.2.8). Catalysed by hypoxanthine phosphoribosyltransferase: EL88_19785; xanthine phosphoribosyltransferase: EL88_05600.
- Xanthosine 5'-phosphate <=> Xanthosine. Xanthosine 5'-phosphate + H2O <=> Xanthosine + Orthophosphate (R02719, EC 3.1.3.5). Catalysed by 5'-nucleotidase: EL88_16820; 5'/3'-nucleotidase: EL88_17700.
- Xanthosine <=> Xanthine. Xanthosine + Orthophosphate <=> Xanthine + alpha-D-Ribose 1-phosphate (R02297, EC 2.4.2.1). Catalysed by purine-nucleoside phosphorylase: EL88_02930.
- L-Asparagine <=> L-Aspartate. ATP + L-Aspartate + Ammonia <=> AMP + Diphosphate + L-Asparagine (R00483, EC 6.3.1.1). Catalysed by aspartate--ammonia ligase: EL88_15650.
- L-Asparagine <=> L-Aspartate. L-Asparagine + H2O <=> L-Aspartate + Ammonia (R00485, EC 3.5.1.1). Catalysed by L-asparaginase: ansB (EL88_07340), EL88_15360; L-asparaginase / beta-aspartyl-peptidase: EL88_17070.
- Sulfate <=> Adenylyl sulfate. ATP + Sulfate <=> Diphosphate + Adenylyl sulfate (R00529, EC 2.7.7.4). Catalysed by sulfate adenylyltransferase subunit 1: EL88_21500; sulfate adenylyltransferase subunit 2: EL88_21505.
- L-Asparagine <=> L-Aspartate. ATP + L-Aspartate + L-Glutamine + H2O <=> AMP + Diphosphate + L-Asparagine + L-Glutamate (R00578, EC 6.3.5.4). Catalysed by asparagine synthase (glutamine-hydrolysing): asnB (EL88_14945).
- N-Acetylornithine <=> L-Ornithine. N-Acetylornithine + H2O <=> Acetate + L-Ornithine (R00669, EC 3.5.1.16). Catalysed by acetylornithine deacetylase: EL88_02260.
- 5-Phosphoribosylamine <=> 5-Phospho-alpha-D-ribose 1-diphosphate. 5-Phosphoribosylamine + Diphosphate + L-Glutamate <=> L-Glutamine + 5-Phospho-alpha-D-ribose 1-diphosphate + H2O (R01072, EC 2.4.2.14). Catalysed by amidophosphoribosyltransferase: EL88_12135, EL88_14925.
- L-Leucine <=> 4-Methyl-2-oxopentanoate. L-Leucine + 2-Oxoglutarate <=> 4-Methyl-2-oxopentanoate + L-Glutamate (R01090, EC 2.6.1.42). Catalysed by branched-chain amino acid aminotransferase: EL88_20475.
- alpha-D-Glucose <=> beta-D-Glucose (R01602, EC 5.1.3.3). Catalysed by aldose 1-epimerase: EL88_03730, EL88_04675, EL88_04690, EL88_11025, EL88_23005.
- beta-D-Glucose <=> beta-D-Glucose 6-phosphate. ATP + beta-D-Glucose <=> ADP + beta-D-Glucose 6-phosphate (R01600, EC 2.7.1.2). Catalysed by glucokinase: EL88_17085.
- alpha-D-Glucose <=> alpha-D-Glucose 6-phosphate. ATP + alpha-D-Glucose <=> ADP + alpha-D-Glucose 6-phosphate (R01786, EC 2.7.1.2). Catalysed by glucokinase: EL88_17085.
- N-Acetylornithine <=> N-Acetyl-L-glutamate 5-semialdehyde. N-Acetylornithine + 2-Oxoglutarate <=> N-Acetyl-L-glutamate 5-semialdehyde + L-Glutamate (R02283, EC 2.6.1.11). Catalysed by acetylornithine/N-succinyldiaminopimelate aminotransferase: EL88_22310.
- Prunasin <=> Mandelonitrile. Prunasin + H2O <=> Mandelonitrile + D-Glucose (R02558, EC 3.2.1.21). Catalysed by beta-glucosidase: EL88_00310, EL88_16755, EL88_18355, EL88_19240, EL88_23725, EL88_24760.
- Prunasin <=> Amygdalin. Prunasin + D-Glucose <=> Amygdalin + H2O (R02985, EC 3.2.1.21). Catalysed by beta-glucosidase: EL88_00310, EL88_16755, EL88_18355, EL88_19240, EL88_23725, EL88_24760.
- 5-Phosphoribosylamine <=> 5'-Phosphoribosylglycinamide. ATP + 5-Phosphoribosylamine + Glycine <=> ADP + Orthophosphate + 5'-Phosphoribosylglycinamide (R04144, EC 6.3.4.13). Catalysed by phosphoribosylamine---glycine ligase: EL88_24700.
- 5'-Phosphoribosylglycinamide <=> 5'-Phosphoribosyl-N-formylglycinamide. 10-Formyltetrahydrofolate + 5'-Phosphoribosylglycinamide <=> Tetrahydrofolate + 5'-Phosphoribosyl-N-formylglycinamide (R04325, EC 2.1.2.2). Catalysed by phosphoribosylglycinamide formyltransferase 1: EL88_24410.
- 5'-Phosphoribosyl-N-formylglycinamide <=> 2-(Formamido)-N1-(5'-phosphoribosyl)acetamidine. ATP + 5'-Phosphoribosyl-N-formylglycinamide + L-Glutamine + H2O <=> ADP + Orthophosphate + 2-(Formamido)-N1-(5'-phosphoribosyl)acetamidine + L-Glutamate (R04463, EC 6.3.5.3). Catalysed by phosphoribosylformylglycinamidine synthase: EL88_16225.
- 2-(Formamido)-N1-(5'-phosphoribosyl)acetamidine <=> Aminoimidazole ribotide. ATP + 2-(Formamido)-N1-(5'-phosphoribosyl)acetamidine <=> ADP + Orthophosphate + Aminoimidazole ribotide (R04208, EC 6.3.3.1). Catalysed by phosphoribosylformylglycinamidine cyclo-ligase: EL88_16295.
- 5-Carboxyamino-1-(5-phospho-D-ribosyl)imidazole <=> 1-(5-Phospho-D-ribosyl)-5-amino-4-imidazolecarboxylate (R07405, EC 5.4.99.18). Catalysed by 5-(carboxyamino)imidazole ribonucleotide mutase: EL88_01915.
- 1-(5-Phospho-D-ribosyl)-5-amino-4-imidazolecarboxylate <=> 1-(5'-Phosphoribosyl)-5-amino-4-(N-succinocarboxamide)-imidazole. ATP + 1-(5-Phospho-D-ribosyl)-5-amino-4-imidazolecarboxylate + L-Aspartate <=> ADP + Orthophosphate + 1-(5'-Phosphoribosyl)-5-amino-4-(N-succinocarboxamide)-imidazole (R04591, EC 6.3.2.6). Catalysed by phosphoribosylaminoimidazole-succinocarboxamide synthase: EL88_05655.
- 1-(5'-Phosphoribosyl)-5-amino-4-(N-succinocarboxamide)-imidazole <=> 1-(5'-Phosphoribosyl)-5-amino-4-imidazolecarboxamide. 1-(5'-Phosphoribosyl)-5-amino-4-(N-succinocarboxamide)-imidazole <=> Fumarate + 1-(5'-Phosphoribosyl)-5-amino-4-imidazolecarboxamide (R04559, EC 4.3.2.2). Catalysed by adenylosuccinate lyase: EL88_20170.
- 1-(5'-Phosphoribosyl)-5-amino-4-imidazolecarboxamide <=> 1-(5'-Phosphoribosyl)-5-formamido-4-imidazolecarboxamide. 10-Formyltetrahydrofolate + 1-(5'-Phosphoribosyl)-5-amino-4-imidazolecarboxamide <=> Tetrahydrofolate + 1-(5'-Phosphoribosyl)-5-formamido-4-imidazolecarboxamide (R04560, EC 2.1.2.3). Catalysed by phosphoribosylaminoimidazolecarboxamide formyltransferase / IMP cyclohydrolase: EL88_19105, EL88_19735.
- 5'-Phosphoribosylglycinamide <=> 5'-Phosphoribosyl-N-formylglycinamide. Formate + ATP + 5'-Phosphoribosylglycinamide <=> ADP + Orthophosphate + 5'-Phosphoribosyl-N-formylglycinamide (R06974, EC 6.3.1.21). Catalysed by phosphoribosylglycinamide formyltransferase 2: purT (EL88_07195).
- 2-Octaprenyl-6-methoxy-1,4-benzoquinone <=> 2-Octaprenyl-3-methyl-6-methoxy-1,4-benzoquinone. 2-Octaprenyl-6-methoxy-1,4-benzoquinone + S-Adenosyl-L-methionine <=> 2-Octaprenyl-3-methyl-6-methoxy-1,4-benzoquinone + S-Adenosyl-L-homocysteine (R04990). Catalysed by demethylmenaquinone methyltransferase / 2-methoxy-6-polyprenyl-1,4-benzoquinol methylase: EL88_05650.
- D-Fructose <=> D-Fructose 6-phosphate. ATP + D-Fructose <=> ADP + D-Fructose 6-phosphate (R00760, EC 2.7.1.4). Catalysed by fructokinase: EL88_00940, EL88_19965.
- Sucrose <=> D-Fructose. Sucrose + H2O <=> D-Fructose + D-Glucose (R00801, EC 3.2.1.20). Catalysed by alpha-glucosidase: EL88_16390, EL88_19160, EL88_22475, EL88_23030, EL88_24865.
- UDP-glucose <=> alpha,alpha'-Trehalose 6-phosphate. UDP-glucose + alpha-D-Glucose 6-phosphate <=> UDP + alpha,alpha'-Trehalose 6-phosphate (R02737, EC 2.4.1.15). Catalysed by trehalose 6-phosphate synthase/phosphatase: EL88_09625.
- alpha,alpha'-Trehalose 6-phosphate <=> alpha,alpha-Trehalose. alpha,alpha'-Trehalose 6-phosphate + H2O <=> alpha,alpha-Trehalose + Orthophosphate (R02778, EC 3.1.3.12). Catalysed by trehalose 6-phosphate synthase/phosphatase: EL88_09625.
- (S)-3-Methyl-2-oxopentanoic acid + Enzyme N6-(lipoyl)lysine <=> [Dihydrolipoyllysine-residue (2-methylpropanoyl)transferase] S-(2-methylbutanoyl)dihydrolipoyllysine + CO2 (R04225, EC 1.2.4.4). Catalysed by 2-oxoisovalerate dehydrogenase E1 component: EL88_03205.
- Enzyme N6-(dihydrolipoyl)lysine + NAD+ <=> Enzyme N6-(lipoyl)lysine + NADH + H+ (R07618, EC 1.8.1.4). Catalysed by dihydrolipoyl dehydrogenase: EL88_03190, EL88_24795.

[Other genes on the map]
- EL88_10130: pyruvate phosphate dikinase [K01006; EC 2.7.9.1]
- EL88_09300: acyltransferase [K12251; EC 3.5.1.53]

[Modules complete in this genome]
- Lysine biosynthesis, DAP aminotransferase pathway, aspartate => lysine (M00527)
- Valine/isoleucine biosynthesis, pyruvate => valine / 2-oxobutanoate => isoleucine (M00019)
- Cysteine biosynthesis, serine => cysteine (M00021)
- Tryptophan biosynthesis, chorismate => tryptophan (M00023)
- Riboflavin biosynthesis, plants and bacteria, GTP => riboflavin/FMN/FAD (M00125)
- Histidine biosynthesis, PRPP => histidine (M00026)
- Pantothenate biosynthesis, valine/L-aspartate => pantothenate (M00119)
- Leucine biosynthesis, 2-oxoisovalerate => 2-oxoisocaproate (M00432)
- dTDP-L-Rha biosynthesis, Glc-1P => dTDP-L-Rha (M00793)
